Cardiolipin Biosynthesis CL(a-13:0/a-13:0/i-22:0/i-21:0)[rac] (SMP0356462)

Organism: Homo sapiens
Category: Metabolite Pathway / Metabolic

Reactions among these elements:
1. Dihydroxyacetone phosphate + NADH => Glycerol 3-phosphate + NAD; enzyme: Glycerol-3-phosphate dehydrogenase [NAD(+)], cytoplasmic (GPD1)
2. Anteisotridecanoyl-CoA + Glycerol 3-phosphate => Coenzyme A + LysoPA(a-13:0/0:0); enzyme: Glycerol-3-phosphate acyltransferase (GPAM)
3. LysoPA(a-13:0/0:0) + Anteisotridecanoyl-CoA => PA(a-13:0/a-13:0) + Coenzyme A; enzyme: 1-Acyl-sn-glycerol-3-phosphate acyltransferase epsilon (AGPAT5)
4. Cytidine triphosphate + PA(a-13:0/a-13:0) => Pyrophosphate + CDP-DG(a-13:0/a-13:0); enzyme: Phosphatidate cytidylyltransferase 2 (CDS2)
5. CDP-DG(a-13:0/a-13:0) + Glycerol 3-phosphate => PGP(a-13:0/a-13:0) + Cytidine monophosphate; enzyme: CDP-diacylglycerol--glycerol-3-phosphate 3-phosphatidyltransferase, mitochondrial (PGS1)

Proteins:
Glycerol-3-phosphate dehydrogenase [NAD(+)], cytoplasmic (GPD1, P21695); 1-Acyl-sn-glycerol-3-phosphate acyltransferase epsilon (AGPAT5, Q9NUQ2); Phosphatidate cytidylyltransferase 2 (CDS2, O95674); CDP-diacylglycerol--glycerol-3-phosphate 3-phosphatidyltransferase, mitochondrial (PGS1, Q32NB8); Phosphatidylglycerophosphatase and protein-tyrosine phosphatase 1 (PTPMT1, Q8WUK0); Cardiolipin synthase (CRLS1, Q9UJA2); Glycerol-3-phosphate acyltransferase

Genes in the diagram:
GPAM

Metabolites:
Anteisotridecanoyl-CoA; CDP-DG(a-13:0/a-13:0); CDP-DG(i-22:0/i-21:0); Coenzyme A; Cytidine monophosphate; Cytidine triphosphate; Dihydroxyacetone phosphate; Glycerol 3-phosphate; Hydrogen Ion; LysoPA(a-13:0/0:0); NAD; NADH; PA(a-13:0/a-13:0); PG(16:0/16:0); PGP(a-13:0/a-13:0); Phosphate; Pyrophosphate; Water

Summary:
Cardiolipin (CL) is an important component of the inner mitochondrial membrane where it constitutes about 20% of the total lipid composition. It is essential for the optimal function of numerous enzymes that are involved in mitochondrial energy metabolism (Wikipedia). Cardiolipin biosynthesis occurs mainly in the mitochondria, but there also exists an alternative synthesis route for CDP-diacylglycerol that takes place in the endoplasmic reticulum. This second route may supplement this pathway. All membrane-localized enzymes are coloured dark green in the image. First, dihydroxyacetone phosphate (or glycerone phosphate) from glycolysis is used by the cytosolic enzyme glycerol-3-phosphate dehydrogenase [NAD(+)] to synthesize sn-glycerol 3-phosphate. Second, the mitochondrial outer membrane enzyme glycerol-3-phosphate acyltransferase esterifies an acyl-group to the sn-1 position of sn-glycerol 3-phosphate to form 1-acyl-sn-glycerol 3-phosphate (lysophosphatidic acid or LPA). Third, the enzyme 1-acyl-sn-glycerol-3-phosphate acyltransferase converts LPA into phosphatidic acid (PA or 1,2-diacyl-sn-glycerol 3-phosphate) by esterifying an acyl-group to the sn-2 position of the glycerol backbone. PA is then transferred to the inner mitochondrial membrane to continue cardiolipin synthesis. Fourth, magnesium-dependent phosphatidate cytidylyltransferase catalyzes the conversion of PA into CDP-diacylglycerol. Fifth, CDP-diacylglycerol--glycerol-3-phosphate 3-phosphatidyltransferase synthesizes phosphatidylglycerophosphate (PGP). Sixth, phosphatidylglycerophosphatase and protein-tyrosine phosphatase dephosphorylates PGP to form phosphatidylglycerol (PG). Last, cardiolipin synthase catalyzes the synthesis of cardiolipin by transferring a phosphatidyl group from a second CDP-diacylglycerol to PG. It requires a divalent metal cation cofactor.

References:
PMID 16678169, PMID 21173190, PMID 22409430, PMID 16460752, PMID 24549054, PMID 7772607, PMID 14702039, PMID 17974005